Metabolic pathways - Streptomyces tirandamycinicus (part 2 of 9)
KEGG pathway stir01100
Organism: Streptomyces tirandamycinicus (Prokaryotes > Bacteria > Actinomycetota > Streptomyces)
The steps and any description are KEGG's general ones. This genome's genes are matched to them by orthology.

## Lysine biosynthesis, succinyl-DAP pathway, aspartate => lysine (module M00016, complete in this genome)
4. (2S,4S)-4-Hydroxy-2,3,4,5-tetrahydrodipicolinate <=> 2,3,4,5-Tetrahydrodipicolinate. 2,3,4,5-Tetrahydrodipicolinate + NAD+ + H2O <=> (2S,4S)-4-Hydroxy-2,3,4,5-tetrahydrodipicolinate + NADH + H+ (R04198, EC 1.17.1.8). Catalysed by 4-hydroxy-tetrahydrodipicolinate reductase: DDW44_22930. Alternatively: 2,3,4,5-Tetrahydrodipicolinate + NADP+ + H2O <=> (2S,4S)-4-Hydroxy-2,3,4,5-tetrahydrodipicolinate + NADPH + H+ (R04199, EC 1.17.1.8). Catalysed by 4-hydroxy-tetrahydrodipicolinate reductase: DDW44_22930.
5. 2,3,4,5-Tetrahydrodipicolinate <=> N-Succinyl-2-L-amino-6-oxoheptanedioate. Succinyl-CoA + 2,3,4,5-Tetrahydrodipicolinate + H2O <=> CoA + N-Succinyl-2-L-amino-6-oxoheptanedioate (R04365, EC 2.3.1.117). Catalysed by 2,3,4,5-tetrahydropyridine-2,6-dicarboxylate N-succinyltransferase: dapD (DDW44_02790).
6. N-Succinyl-2-L-amino-6-oxoheptanedioate <=> N-Succinyl-LL-2,6-diaminoheptanedioate. N-Succinyl-LL-2,6-diaminoheptanedioate + 2-Oxoglutarate <=> N-Succinyl-2-L-amino-6-oxoheptanedioate + L-Glutamate (R04475, EC 2.6.1.17). Catalysed by acetylornithine/N-succinyldiaminopimelate aminotransferase: DDW44_01970; N-succinyldiaminopimelate aminotransferase: DDW44_05400.
7. N-Succinyl-LL-2,6-diaminoheptanedioate <=> LL-2,6-Diaminoheptanedioate. N-Succinyl-LL-2,6-diaminoheptanedioate + H2O <=> Succinate + LL-2,6-Diaminoheptanedioate (R02734, EC 3.5.1.18). Catalysed by succinyl-diaminopimelate desuccinylase: DDW44_06270, DDW44_19970.
8. LL-2,6-Diaminoheptanedioate <=> meso-2,6-Diaminoheptanedioate (R02735, EC 5.1.1.7). Catalysed by diaminopimelate epimerase: DDW44_23215.
9. meso-2,6-Diaminoheptanedioate <=> L-Lysine. meso-2,6-Diaminoheptanedioate <=> L-Lysine + CO2 (R00451, EC 4.1.1.20). Catalysed by diaminopimelate decarboxylase: DDW44_01315, DDW44_11745, lysA (DDW44_20950), DDW44_23835, DDW44_29215.

## Heme biosynthesis, plants and bacteria, glutamate => heme (module M00121, complete in this genome)
1. L-Glutamate <=> L-Glutamyl-tRNA(Glu). tRNA(Glu) + L-Glutamate + ATP <=> L-Glutamyl-tRNA(Glu) + Diphosphate + AMP (R05578, EC 6.1.1.17). Catalysed by glutamyl-tRNA synthetase: DDW44_21950.
2. L-Glutamyl-tRNA(Glu) <=> (S)-4-Amino-5-oxopentanoate. L-Glutamyl-tRNA(Glu) + NADPH + H+ <=> (S)-4-Amino-5-oxopentanoate + tRNA(Glu) + NADP+ (R04109, EC 1.2.1.70). Catalysed by glutamyl-tRNA reductase: DDW44_17170.
3. (S)-4-Amino-5-oxopentanoate <=> 5-Aminolevulinate. 5-Aminolevulinate <=> (S)-4-Amino-5-oxopentanoate (R02272, EC 5.4.3.8). Catalysed by glutamate-1-semialdehyde 2,1-aminomutase: hemL (DDW44_17290).
4. 5-Aminolevulinate <=> Porphobilinogen. 2 5-Aminolevulinate <=> Porphobilinogen + 2 H2O (R00036, EC 4.2.1.24). Catalysed by porphobilinogen synthase: DDW44_17185.
5. Porphobilinogen <=> Hydroxymethylbilane. 4 Porphobilinogen + H2O <=> Hydroxymethylbilane + 4 Ammonia (R00084, EC 2.5.1.61). Catalysed by hydroxymethylbilane synthase: DDW44_17175.
6. Hydroxymethylbilane <=> Uroporphyrinogen III. Hydroxymethylbilane <=> Uroporphyrinogen III + H2O (R03165, EC 4.2.1.75). Catalysed by uroporphyrinogen-III synthase: DDW44_09795; uroporphyrinogen III methyltransferase / synthase: DDW44_17180.
7. Uroporphyrinogen III <=> Coproporphyrinogen III. Uroporphyrinogen III <=> Coproporphyrinogen III + 4 CO2 (R03197, EC 4.1.1.37). Catalysed by uroporphyrinogen decarboxylase: DDW44_24455.
8. Coproporphyrinogen III <=> Protoporphyrinogen IX. Coproporphyrinogen III + 2 S-Adenosyl-L-methionine <=> Protoporphyrinogen IX + 2 CO2 + 2 L-Methionine + 2 5'-Deoxyadenosine (R06895, EC 1.3.98.3). Catalysed by oxygen-independent coproporphyrinogen III oxidase: DDW44_27305.
9. Protoporphyrinogen IX <=> Protoporphyrin. Protoporphyrinogen IX + 3 Oxygen <=> Protoporphyrin + 3 Hydrogen peroxide (R03222, EC 1.3.3.4). Catalysed by protoporphyrinogen/coproporphyrinogen III oxidase: hemG (DDW44_24470).
10. Protoporphyrin <=> Heme. Protoporphyrin + Fe2+ <=> Heme + 2 H+ (R00310, EC 4.98.1.1). Catalysed by protoporphyrin/coproporphyrin ferrochelatase: DDW44_23580.

## Gluconeogenesis, oxaloacetate => fructose-6P (module M00003, complete in this genome)
1. Oxaloacetate <=> Phosphoenolpyruvate. GTP + Oxaloacetate <=> GDP + Phosphoenolpyruvate + CO2 (R00431, EC 4.1.1.32). Catalysed by phosphoenolpyruvate carboxykinase (GTP): DDW44_19330. Alternatively: ITP + Oxaloacetate <=> IDP + Phosphoenolpyruvate + CO2 (R00726, EC 4.1.1.32). Catalysed by phosphoenolpyruvate carboxykinase (GTP): DDW44_19330.
2. Phosphoenolpyruvate <=> 2-Phospho-D-glycerate. Reaction R00658 (DDW44_11870), as in step 9 of module M00001.
3. 2-Phospho-D-glycerate <=> 3-Phospho-D-glycerate. Reaction R01518 (DDW44_06385), as in step 8 of module M00001.
4. 3-Phospho-D-glycerate <=> 3-Phospho-D-glyceroyl phosphate. Reaction R01512 (pgk), as in step 7 of module M00001.
5. 3-Phospho-D-glyceroyl phosphate <=> D-Glyceraldehyde 3-phosphate. Reaction R01061 (gap, DDW44_29170), as in step 6 of module M00001.
6. D-Glyceraldehyde 3-phosphate <=> Glycerone phosphate. Reaction R01015 (DDW44_02935), as in step 5 of module M00001.
7. Glycerone phosphate + D-Glyceraldehyde 3-phosphate <=> D-Fructose 1,6-bisphosphate. Reaction R01068 (DDW44_00785, DDW44_05435), as in step 4 of module M00001.
8. D-Fructose 1,6-bisphosphate <=> D-Fructose 6-phosphate. D-Fructose 1,6-bisphosphate + H2O <=> D-Fructose 6-phosphate + Orthophosphate (R00762, EC 3.1.3.11). Catalysed by fructose-1,6-bisphosphatase II: glpX (DDW44_19635).

## C5 isoprenoid biosynthesis, non-mevalonate pathway (module M00096, complete in this genome)
1. D-Glyceraldehyde 3-phosphate + Pyruvate <=> 1-Deoxy-D-xylulose 5-phosphate. Pyruvate + D-Glyceraldehyde 3-phosphate <=> 1-Deoxy-D-xylulose 5-phosphate + CO2 (R05636, EC 2.2.1.7). Catalysed by 1-deoxy-D-xylulose-5-phosphate synthase: dxs (DDW44_24410).
2. 1-Deoxy-D-xylulose 5-phosphate <=> 2-C-Methyl-D-erythritol 4-phosphate. 2-C-Methyl-D-erythritol 4-phosphate + NADP+ <=> 1-Deoxy-D-xylulose 5-phosphate + NADPH + H+ (R05688, EC 1.1.1.267). Catalysed by 1-deoxy-D-xylulose-5-phosphate reductoisomerase: DDW44_22710.
3. 2-C-Methyl-D-erythritol 4-phosphate <=> 4-(Cytidine 5'-diphospho)-2-C-methyl-D-erythritol. 2-C-Methyl-D-erythritol 4-phosphate + CTP <=> 4-(Cytidine 5'-diphospho)-2-C-methyl-D-erythritol + Diphosphate (R05633, EC 2.7.7.60). Catalysed by 2-C-methyl-D-erythritol 4-phosphate cytidylyltransferase: DDW44_14085.
4. 4-(Cytidine 5'-diphospho)-2-C-methyl-D-erythritol <=> 2-Phospho-4-(cytidine 5'-diphospho)-2-C-methyl-D-erythritol. 4-(Cytidine 5'-diphospho)-2-C-methyl-D-erythritol + ATP <=> 2-Phospho-4-(cytidine 5'-diphospho)-2-C-methyl-D-erythritol + ADP (R05634, EC 2.7.1.148). Catalysed by 4-diphosphocytidyl-2-C-methyl-D-erythritol kinase: DDW44_12170.
5. 2-Phospho-4-(cytidine 5'-diphospho)-2-C-methyl-D-erythritol <=> 2-C-Methyl-D-erythritol 2,4-cyclodiphosphate. 2-Phospho-4-(cytidine 5'-diphospho)-2-C-methyl-D-erythritol <=> 2-C-Methyl-D-erythritol 2,4-cyclodiphosphate + CMP (R05637, EC 4.6.1.12). Catalysed by 2-C-methyl-D-erythritol 2,4-cyclodiphosphate synthase: DDW44_14080.
6. 2-C-Methyl-D-erythritol 2,4-cyclodiphosphate <=> 1-Hydroxy-2-methyl-2-butenyl 4-diphosphate. 2-C-Methyl-D-erythritol 2,4-cyclodiphosphate + 2 Reduced ferredoxin <=> 1-Hydroxy-2-methyl-2-butenyl 4-diphosphate + H2O + 2 Oxidized ferredoxin (R08689, EC 1.17.7.1). Catalysed by (E)-4-hydroxy-3-methylbut-2-enyl-diphosphate synthase: DDW44_22720. Alternatively: 1-Hydroxy-2-methyl-2-butenyl 4-diphosphate + H2O + Oxidized flavodoxin <=> 2-C-Methyl-D-erythritol 2,4-cyclodiphosphate + Reduced flavodoxin (R10859, EC 1.17.7.3). Catalysed by (E)-4-hydroxy-3-methylbut-2-enyl-diphosphate synthase: DDW44_22720.
7. 1-Hydroxy-2-methyl-2-butenyl 4-diphosphate <=> Isopentenyl diphosphate. 1-Hydroxy-2-methyl-2-butenyl 4-diphosphate + 2 Reduced ferredoxin + 2 H+ <=> Isopentenyl diphosphate + 2 Oxidized ferredoxin + H2O (R05884, EC 1.17.7.4). Catalysed by 4-hydroxy-3-methylbut-2-en-1-yl diphosphate reductase: DDW44_19660.
8. Isopentenyl diphosphate <=> Dimethylallyl diphosphate (R01123, EC 5.3.3.2). Catalysed by isopentenyl-diphosphate Delta-isomerase: DDW44_27180.

## Heme biosynthesis, bacteria, glutamyl-tRNA => coproporphyrin III => heme (module M00926, complete in this genome)
1. L-Glutamyl-tRNA(Glu) <=> (S)-4-Amino-5-oxopentanoate. Reaction R04109 (DDW44_17170), as in step 2 of module M00121.
2. (S)-4-Amino-5-oxopentanoate <=> 5-Aminolevulinate. Reaction R02272 (hemL), as in step 3 of module M00121.
3. 5-Aminolevulinate <=> Porphobilinogen. Reaction R00036 (DDW44_17185), as in step 4 of module M00121.
4. Porphobilinogen <=> Hydroxymethylbilane. Reaction R00084 (DDW44_17175), as in step 5 of module M00121.
5. Hydroxymethylbilane <=> Uroporphyrinogen III. Reaction R03165 (DDW44_09795, DDW44_17180), as in step 6 of module M00121.
6. Uroporphyrinogen III <=> Coproporphyrinogen III. Reaction R03197 (DDW44_24455), as in step 7 of module M00121.
7. Coproporphyrinogen III <=> Coproporphyrin III. Coproporphyrinogen III + 3 Oxygen <=> Coproporphyrin III + 3 Hydrogen peroxide (R04178, EC 1.3.3.15). Catalysed by protoporphyrinogen/coproporphyrinogen III oxidase: hemG.
8. Coproporphyrin III <=> Fe-coproporphyrin III. Fe-coproporphyrin III + 2 H+ <=> Coproporphyrin III + Fe2+ (R11329, EC 4.99.1.9). Catalysed by protoporphyrin/coproporphyrin ferrochelatase: DDW44_23580.
9. Fe-coproporphyrin III <=> Heme. Fe-coproporphyrin III + 2 Hydrogen peroxide <=> Heme + 2 CO2 + 4 H2O (R11522, EC 1.3.98.5). Catalysed by hydrogen peroxide-dependent heme synthase: DDW44_24475.

## Deoxyribonucleotide biosynthesis, ADP/GDP/CDP/UDP => dATP/dGTP/dCTP/dUTP (module M00053, complete in this genome)
1. ADP <=> dADP. dADP + Thioredoxin disulfide + H2O <=> Thioredoxin + ADP (R02017, EC 1.17.4.1). Catalysed by ribonucleoside-diphosphate reductase alpha chain: DDW44_20440, DDW44_23280; ribonucleoside-diphosphate reductase beta chain: DDW44_20435.
2. dADP <=> dATP. ATP + dADP <=> ADP + dATP (R01137, EC 2.7.4.6). Catalysed by nucleoside-diphosphate kinase: DDW44_08360.
3. New starting compound: GDP <=> dGDP. dGDP + Thioredoxin disulfide + H2O <=> GDP + Thioredoxin (R02019, EC 1.17.4.1). Catalysed by ribonucleoside-diphosphate reductase alpha chain: DDW44_20440, DDW44_23280; ribonucleoside-diphosphate reductase beta chain: DDW44_20435.
4. dGDP <=> dGTP. ATP + dGDP <=> ADP + dGTP (R01857, EC 2.7.4.6). Catalysed by nucleoside-diphosphate kinase: DDW44_08360.
5. New starting compound: CDP <=> dCDP. dCDP + Thioredoxin disulfide + H2O <=> Thioredoxin + CDP (R02024, EC 1.17.4.1). Catalysed by ribonucleoside-diphosphate reductase alpha chain: DDW44_20440, DDW44_23280; ribonucleoside-diphosphate reductase beta chain: DDW44_20435.
6. dCDP <=> dCTP. ATP + dCDP <=> ADP + dCTP (R02326, EC 2.7.4.6). Catalysed by nucleoside-diphosphate kinase: DDW44_08360.
7. New starting compound: UDP <=> dUDP. dUDP + Thioredoxin disulfide + H2O <=> Thioredoxin + UDP (R02018, EC 1.17.4.1). Catalysed by ribonucleoside-diphosphate reductase alpha chain: DDW44_20440, DDW44_23280; ribonucleoside-diphosphate reductase beta chain: DDW44_20435.
8. dUDP <=> dUTP. ATP + dUDP <=> ADP + dUTP (R02331, EC 2.7.4.6). Catalysed by nucleoside-diphosphate kinase: DDW44_08360.

## Nogalavinone/aklavinone biosynthesis, deoxynogalonate/deoxyaklanonate => nogalavinone/aklavinone (module M00781, complete in this genome)
1. Deoxynogalonate <=> Nogalonate. Deoxynogalonate + Oxygen <=> Nogalonate + H2O (R09327, EC 1.13.12.22). Catalysed by deoxynogalonate / 12-deoxyaklanonic acid monooxygenase: DDW44_27785.
2. Nogalonate <=> Methyl nogalonate. Nogalonate + S-Adenosyl-L-methionine <=> Methyl nogalonate + S-Adenosyl-L-homocysteine (R06675, EC 2.1.1.-). Catalysed by O-methyltransferase / aklanonic acid methyltransferase: DDW44_27905.
3. Methyl nogalonate <=> Nogalaviketone (R09328, EC 5.5.1.26). Catalysed by nogalonic acid methyl ester cyclase / aklanonic acid methyl ester cyclase: DDW44_27900.
4. Nogalaviketone <=> Nogalavinone. Nogalaviketone + NADPH + H+ <=> Nogalavinone + NADP+ (R09329, EC 1.1.1.-). Catalysed by nogalaviketone/aklaviketone reductase: DDW44_27845.
5. New starting compound: 12-Deoxyaklanonic acid <=> Aklanonate. 12-Deoxyaklanonic acid + Oxygen <=> Aklanonate + H2O (R06679, EC 1.13.12.-). Catalysed by deoxynogalonate / 12-deoxyaklanonic acid monooxygenase: DDW44_27785.
6. Aklanonate <=> Methyl aklanonate. Aklanonate + S-Adenosyl-L-methionine <=> Methyl aklanonate + S-Adenosyl-L-homocysteine (R06680, EC 2.1.1.288). Catalysed by O-methyltransferase / aklanonic acid methyltransferase: DDW44_27905.
7. Methyl aklanonate <=> Aklaviketone (R06681, EC 5.5.1.23). Catalysed by nogalonic acid methyl ester cyclase / aklanonic acid methyl ester cyclase: DDW44_27900.
8. Aklaviketone <=> Aklavinone. Aklaviketone + NADPH + H+ <=> Aklavinone + NADP+ (R06682, EC 1.1.1.362). Catalysed by nogalaviketone/aklaviketone reductase: DDW44_27845.

## Siroheme biosynthesis, glutamyl-tRNA => siroheme (module M00846, complete in this genome)
1. L-Glutamyl-tRNA(Glu) <=> (S)-4-Amino-5-oxopentanoate. Reaction R04109 (DDW44_17170), as in step 2 of module M00121.
2. (S)-4-Amino-5-oxopentanoate <=> 5-Aminolevulinate. Reaction R02272 (hemL), as in step 3 of module M00121.
3. 5-Aminolevulinate <=> Porphobilinogen. Reaction R00036 (DDW44_17185), as in step 4 of module M00121.
4. Porphobilinogen <=> Hydroxymethylbilane. Reaction R00084 (DDW44_17175), as in step 5 of module M00121.
5. Hydroxymethylbilane <=> Uroporphyrinogen III. Reaction R03165 (DDW44_09795, DDW44_17180), as in step 6 of module M00121.
6. Uroporphyrinogen III <=> Precorrin 2. 2 S-Adenosyl-L-methionine + Uroporphyrinogen III <=> 2 S-Adenosyl-L-homocysteine + Precorrin 2 (R03194, EC 2.1.1.107). Catalysed by uroporphyrin-III C-methyltransferase / precorrin-2 dehydrogenase / sirohydrochlorin ferrochelatase: cobA (DDW44_01840); uroporphyrinogen III methyltransferase / synthase: DDW44_17180.
7. Precorrin 2 <=> Sirohydrochlorin. Precorrin 2 + NAD+ <=> Sirohydrochlorin + NADH + H+ (R03947, EC 1.3.1.76). Catalysed by uroporphyrin-III C-methyltransferase / precorrin-2 dehydrogenase / sirohydrochlorin ferrochelatase: cobA.
8. Sirohydrochlorin <=> Siroheme. Siroheme + 2 H+ <=> Fe2+ + Sirohydrochlorin (R02864, EC 4.99.1.4). Catalysed by uroporphyrin-III C-methyltransferase / precorrin-2 dehydrogenase / sirohydrochlorin ferrochelatase: cobA.

## UDP-MurNAc biosynthesis, Fru-6P => UDP-MurNAc (module M00995, complete in this genome)
1. D-Fructose 6-phosphate <=> D-Glucosamine 6-phosphate. L-Glutamine + D-Fructose 6-phosphate <=> L-Glutamate + D-Glucosamine 6-phosphate (R00768, EC 2.6.1.16). Catalysed by glutamine---fructose-6-phosphate transaminase (isomerizing): glmS (DDW44_09020), glmS (DDW44_18210).
2. D-Glucosamine 6-phosphate <=> alpha-D-Glucosamine 1-phosphate. alpha-D-Glucosamine 1-phosphate <=> D-Glucosamine 6-phosphate (R02060, EC 5.4.2.10). Catalysed by phosphoglucosamine mutase: DDW44_18170.
3. alpha-D-Glucosamine 1-phosphate <=> N-Acetyl-alpha-D-glucosamine 1-phosphate. Acetyl-CoA + alpha-D-Glucosamine 1-phosphate <=> CoA + N-Acetyl-alpha-D-glucosamine 1-phosphate (R05332, EC 2.3.1.157). Catalysed by bifunctional UDP-N-acetylglucosamine pyrophosphorylase / glucosamine-1-phosphate N-acetyltransferase: glmU (DDW44_12055).
4. N-Acetyl-alpha-D-glucosamine 1-phosphate <=> UDP-N-acetyl-alpha-D-glucosamine. UTP + N-Acetyl-alpha-D-glucosamine 1-phosphate <=> Diphosphate + UDP-N-acetyl-alpha-D-glucosamine (R00416, EC 2.7.7.23). Catalysed by bifunctional UDP-N-acetylglucosamine pyrophosphorylase / glucosamine-1-phosphate N-acetyltransferase: glmU.
5. UDP-N-acetyl-alpha-D-glucosamine <=> UDP-N-acetyl-3-(1-carboxyvinyl)-D-glucosamine. Phosphoenolpyruvate + UDP-N-acetyl-alpha-D-glucosamine <=> UDP-N-acetyl-3-(1-carboxyvinyl)-D-glucosamine + Orthophosphate (R00660, EC 2.5.1.7). Catalysed by UDP-N-acetylglucosamine 1-carboxyvinyltransferase: murA (DDW44_09760), DDW44_24220.
6. UDP-N-acetyl-3-(1-carboxyvinyl)-D-glucosamine <=> UDP-N-acetylmuramate. UDP-N-acetylmuramate + NAD+ <=> UDP-N-acetyl-3-(1-carboxyvinyl)-D-glucosamine + NADH + H+ (R03191, EC 1.3.1.98). Catalysed by UDP-N-acetylmuramate dehydrogenase: DDW44_17880. Alternatively: UDP-N-acetylmuramate + NADP+ <=> UDP-N-acetyl-3-(1-carboxyvinyl)-D-glucosamine + NADPH + H+ (R03192, EC 1.3.1.98). Catalysed by UDP-N-acetylmuramate dehydrogenase: DDW44_17880.

## Glyoxylate cycle (module M00012, complete in this genome)
1. Acetyl-CoA + Oxaloacetate <=> Citrate. Reaction R00351 (DDW44_08795, DDW44_13420), as in step 1 of module M00009.
2. Citrate <=> cis-Aconitate. Reaction R01325 (acnA), as in step 2 of module M00009.
3. cis-Aconitate <=> Isocitrate. Reaction R01900 (acnA), as in step 2 of module M00009.
4. Isocitrate <=> Glyoxylate. Isocitrate <=> Succinate + Glyoxylate (R00479, EC 4.1.3.1). Catalysed by isocitrate/methylisocitrate lyase: DDW44_25490.
5. Acetyl-CoA + Glyoxylate <=> (S)-Malate. (S)-Malate + CoA <=> Acetyl-CoA + H2O + Glyoxylate (R00472, EC 2.3.3.9). Catalysed by malate synthase: DDW44_25485, DDW44_25930.
6. (S)-Malate <=> Oxaloacetate. Reaction R00342 (DDW44_18565), as in step 10 of module M00009.

## NAD biosynthesis, aspartate => quinolinate => NAD (module M00115, complete in this genome)
1. L-Aspartate <=> Iminoaspartate. L-Aspartate + Oxygen <=> Iminoaspartate + Hydrogen peroxide (R00481, EC 1.4.3.16). Catalysed by L-aspartate oxidase: DDW44_16895.
2. Iminoaspartate <=> Quinolinate. Quinolinate + 2 H2O + Orthophosphate <=> Iminoaspartate + Glycerone phosphate (R04292, EC 2.5.1.72). Catalysed by quinolinate synthase: DDW44_04115.
3. Quinolinate <=> Nicotinate D-ribonucleotide. Nicotinate D-ribonucleotide + Diphosphate + CO2 <=> Quinolinate + 5-Phospho-alpha-D-ribose 1-diphosphate (R03348, EC 2.4.2.19). Catalysed by nicotinate-nucleotide pyrophosphorylase (carboxylating): DDW44_16900.
4. Nicotinate D-ribonucleotide <=> Deamino-NAD+. ATP + Nicotinate D-ribonucleotide <=> Diphosphate + Deamino-NAD+ (R03005, EC 2.7.7.1, 2.7.7.18). Catalysed by nicotinate-nucleotide adenylyltransferase: DDW44_08200; HTH-type transcriptional regulator, transcriptional repressor of NAD biosynthesis genes: DDW44_07220.
5. Deamino-NAD+ <=> NAD+. ATP + Deamino-NAD+ + Ammonia <=> AMP + Diphosphate + NAD+ (R00189, EC 6.3.1.5). Catalysed by NAD+ synthase: DDW44_17825. Alternatively: ATP + Deamino-NAD+ + L-Glutamine + H2O <=> AMP + Diphosphate + NAD+ + L-Glutamate (R00257, EC 6.3.5.1). Catalysed by NAD+ synthase (glutamine-hydrolysing): DDW44_04500.

## Threonine biosynthesis, aspartate => homoserine => threonine (module M00018, complete in this genome)
1. L-Aspartate <=> 4-Phospho-L-aspartate. Reaction R00480 (DDW44_15970), as in step 1 of module M00016.
2. 4-Phospho-L-aspartate <=> L-Aspartate 4-semialdehyde. Reaction R02291 (DDW44_08485, DDW44_15975), as in step 2 of module M00016.
3. L-Aspartate 4-semialdehyde <=> L-Homoserine. L-Homoserine + NAD+ <=> L-Aspartate 4-semialdehyde + NADH + H+ (R01773, EC 1.1.1.3). Catalysed by homoserine dehydrogenase: DDW44_20955. Alternatively: L-Homoserine + NADP+ <=> L-Aspartate 4-semialdehyde + NADPH + H+ (R01775, EC 1.1.1.3). Catalysed by homoserine dehydrogenase: DDW44_20955.
4. L-Homoserine <=> O-Phospho-L-homoserine. ATP + L-Homoserine <=> ADP + O-Phospho-L-homoserine (R01771, EC 2.7.1.39). Catalysed by homoserine kinase: DDW44_20965.
5. O-Phospho-L-homoserine <=> L-Threonine. O-Phospho-L-homoserine + H2O <=> L-Threonine + Orthophosphate (R01466, EC 4.2.3.1). Catalysed by threonine synthase: DDW44_13780, DDW44_19775, DDW44_20960.

## Lycopene biosynthesis, geranylgeranyl-PP => lycopene (module M00097, complete in this genome)
1. Geranylgeranyl diphosphate <=> Prephytoene diphosphate. 2 Geranylgeranyl diphosphate <=> Diphosphate + Prephytoene diphosphate (R02065, EC 2.5.1.32). Catalysed by 15-cis-phytoene synthase: DDW44_25175, hpnD (DDW44_27245).
2. Prephytoene diphosphate <=> 15-cis-Phytoene. Prephytoene diphosphate <=> Diphosphate + 15-cis-Phytoene (R04218, EC 2.5.1.32). Catalysed by 15-cis-phytoene synthase: DDW44_25175, hpnD.
3. 15-cis-Phytoene <=> 15,9'-dicis-Phytofluene. Reaction R09653. No gene is listed for this step.
4. 15,9'-dicis-Phytofluene <=> 9,15,9'-tricis-zeta-Carotene. Reaction R09654. No gene is listed for this step.
5. 9,15,9'-tricis-zeta-Carotene <=> 9,9'-dicis-zeta-Carotene. Reaction R09655. No gene is listed for this step.
6. 9,9'-dicis-zeta-Carotene <=> 7,9,9'-tricis-Neurosporene. Reaction R09656. No gene is listed for this step.
7. 7,9,9'-tricis-Neurosporene <=> 7,9,7',9'-tetracis-Lycopene. Reaction R09658. No gene is listed for this step.
8. 7,9,7',9'-tetracis-Lycopene <=> Lycopene. Reaction R07512. No gene is listed for this step.
9. From the product of step 2: 15-cis-Phytoene <=> all-trans-Phytofluene. 15-cis-Phytoene + Acceptor <=> all-trans-Phytofluene + Reduced acceptor (R09692, EC 1.3.99.28, 1.3.99.29, 1.3.99.31). Catalysed by phytoene desaturase: DDW44_25170.
10. all-trans-Phytofluene <=> all-trans-zeta-Carotene. all-trans-Phytofluene + Acceptor <=> all-trans-zeta-Carotene + Reduced acceptor (R04787, EC 1.3.99.28, 1.3.99.29, 1.3.99.31). Catalysed by phytoene desaturase: DDW44_25170.
11. all-trans-zeta-Carotene <=> all-trans-Neurosporene. all-trans-zeta-Carotene + Reduced acceptor + Oxygen <=> all-trans-Neurosporene + 2 H2O + Acceptor (R04798, EC 1.3.99.26, 1.3.99.28, 1.3.99.31). Catalysed by phytoene desaturase: DDW44_25170.
12. all-trans-Neurosporene <=> Lycopene. all-trans-Neurosporene + Reduced acceptor + Oxygen <=> Lycopene + Acceptor + 2 H2O (R04800, EC 1.3.99.26, 1.3.99.31). Catalysed by phytoene desaturase: DDW44_25170.

## Purine degradation, xanthine => urea (module M00546, complete in this genome)
1. Xanthine <=> Urate. Xanthine + NAD+ + H2O <=> Urate + NADH + H+ (R02103, EC 1.17.1.4). Catalysed by xanthine dehydrogenase YagR molybdenum-binding subunit: DDW44_24045, DDW44_26720; xanthine dehydrogenase YagS FAD-binding subunit: DDW44_24040, DDW44_26725; xanthine dehydrogenase YagT iron-sulfur-binding subunit: DDW44_24050, DDW44_26730.
2. Urate <=> 5-Hydroxyisourate. Urate + Oxygen + H2O <=> 5-Hydroxyisourate + Hydrogen peroxide (R02106, EC 1.7.3.3). Catalysed by urate oxidase: pucL (DDW44_25770).
3. 5-Hydroxyisourate <=> 5-Hydroxy-2-oxo-4-ureido-2,5-dihydro-1H-imidazole-5-carboxylate. 5-Hydroxyisourate + H2O <=> 5-Hydroxy-2-oxo-4-ureido-2,5-dihydro-1H-imidazole-5-carboxylate (R06601, EC 3.5.2.17). Catalysed by 5-hydroxyisourate hydrolase: uraH (DDW44_25765).
4. 5-Hydroxy-2-oxo-4-ureido-2,5-dihydro-1H-imidazole-5-carboxylate <=> (S)-Allantoin. 5-Hydroxy-2-oxo-4-ureido-2,5-dihydro-1H-imidazole-5-carboxylate <=> (S)-Allantoin + CO2 (R06604, EC 4.1.1.97). Catalysed by 2-oxo-4-hydroxy-4-carboxy-5-ureidoimidazoline decarboxylase: DDW44_18745, uraD (DDW44_25760).
5. (S)-Allantoin <=> Allantoate. (S)-Allantoin + H2O <=> Allantoate (R02425, EC 3.5.2.5). Catalysed by allantoinase: allB (DDW44_25960).
6. Allantoate <=> Urea. Allantoate + H2O <=> (S)-Ureidoglycolate + Urea (R02422, EC 3.5.3.4). Catalysed by allantoicase: alc (DDW44_25965).

## C-1027 benzoxazolinate moiety biosynthesis, chorismate => benzoxazolinyl-CoA (module M00826, complete in this genome)
1. Chorismate <=> 2-Amino-2-deoxyisochorismate. 2-Amino-2-deoxyisochorismate + L-Glutamate <=> Chorismate + L-Glutamine (R08956, EC 2.6.1.86). Catalysed by 2-amino-4-deoxychorismate synthase: DDW44_03905; 2-amino-4-deoxychorismate synthase: DDW44_31315; 2-amino-4-deoxychorismate synthase, glutamine amidotransferase component: DDW44_31310.
2. 2-Amino-2-deoxyisochorismate <=> 3-(1-Carboxyvinyloxy)anthranilate. 2-Amino-2-deoxyisochorismate + FMN <=> 3-(1-Carboxyvinyloxy)anthranilate + Reduced FMN (R09559, EC 1.3.8.16). Catalysed by 2-amino-4-deoxychorismate dehydrogenase: DDW44_31325.
3. 3-(1-Carboxyvinyloxy)anthranilate <=> 3,4-Dihydro-2-methylene-3-oxo-2H-1,4-benzoxazine-5-carboxylate (R11362). Catalysed by benzoxazolinate moiety biosynthesis protein SgcD5: DDW44_31320.
4. 3,4-Dihydro-2-methylene-3-oxo-2H-1,4-benzoxazine-5-carboxylate <=> 3,4-Dihydro-7-hydroxy-2-methylene-3-oxo-2H-1,4-benzoxazine-5-carboxylate (R11363, EC 1.14.-.-). Catalysed by cytochrome P450 hydroxylase: DDW44_31330.
5. 3,4-Dihydro-7-hydroxy-2-methylene-3-oxo-2H-1,4-benzoxazine-5-carboxylate <=> 3,4-Dihydro-7-methoxy-2-methylene-3-oxo-2H-1,4-benzoxazine-5-carboxylic acid (R11364, EC 2.1.1.-). Catalysed by O-methyltransferase: DDW44_31335.
6. 3,4-Dihydro-7-methoxy-2-methylene-3-oxo-2H-1,4-benzoxazine-5-carboxylic acid <=> 3,4-Dihydro-7-methoxy-2-methylene-3-oxo-2H-1,4-benzoxazine-5-carbonyl-CoA (R11365). Catalysed by CoA-ligase: DDW44_31305.

## Pyrimidine deoxyribonucleotide biosynthesis, UDP => dTTP (module M00938, complete in this genome)
1. UDP <=> dUDP. Reaction R02018 (DDW44_20440, DDW44_23280, DDW44_20435), as in step 7 of module M00053.
2. dUDP <=> dUTP. Reaction R02331 (DDW44_08360), as in step 8 of module M00053.
3. dUTP <=> dUMP. dUTP + H2O <=> dUMP + Diphosphate (R02100, EC 3.6.1.23). Catalysed by dUTP diphosphatase: DDW44_23620.
4. dUMP <=> dTMP. 5,10-Methylenetetrahydrofolate + dUMP + NADPH + H+ <=> Tetrahydrofolate + dTMP + NADP+ (R06613, EC 2.1.1.148). Catalysed by thymidylate synthase (FAD): DDW44_22950.
5. dTMP <=> dTDP. ATP + dTMP <=> ADP + dTDP (R02094, EC 2.7.4.9). Catalysed by dTMP kinase: tmk (DDW44_09705), DDW44_16470.
6. dTDP <=> dTTP. ATP + dTDP <=> ADP + dTTP (R02093, EC 2.7.4.6). Catalysed by nucleoside-diphosphate kinase: DDW44_08360.

## Adenine ribonucleotide degradation, AMP => Urate (module M00958, complete in this genome)
1. AMP <=> IMP. Reaction R00181. No gene is listed for this step.
2. IMP <=> Inosine. IMP + H2O <=> Inosine + Orthophosphate (R01126, EC 3.1.3.5). Catalysed by 5'-nucleotidase: DDW44_06580; 5'-nucleotidase: DDW44_09365.
3. From the substrate of step 1: AMP <=> Adenosine. AMP + H2O <=> Adenosine + Orthophosphate (R00183, EC 3.1.3.5). Catalysed by 5'-nucleotidase: DDW44_06580; 5'-nucleotidase: DDW44_09365.
4. Adenosine <=> Inosine. Adenosine + H2O <=> Inosine + Ammonia (R01560, EC 3.5.4.4). Catalysed by adenosine deaminase: DDW44_17885, DDW44_18925, DDW44_26435; purine-nucleoside/S-methyl-5'-thioadenosine phosphorylase / adenosine deaminase: pgeF (DDW44_03660).
5. Inosine <=> Hypoxanthine. Inosine + Orthophosphate <=> Hypoxanthine + alpha-D-Ribose 1-phosphate (R01863, EC 2.4.2.1). Catalysed by purine-nucleoside phosphorylase: DDW44_19010; purine-nucleoside/S-methyl-5'-thioadenosine phosphorylase / adenosine deaminase: pgeF.
6. Hypoxanthine <=> Xanthine. Hypoxanthine + NAD+ + H2O <=> Xanthine + NADH + H+ (R01768, EC 1.17.1.4). Catalysed by xanthine dehydrogenase YagR molybdenum-binding subunit: DDW44_24045, DDW44_26720; xanthine dehydrogenase YagS FAD-binding subunit: DDW44_24040, DDW44_26725; xanthine dehydrogenase YagT iron-sulfur-binding subunit: DDW44_24050, DDW44_26730.
7. Xanthine <=> Urate. Reaction R02103 (DDW44_24045, DDW44_26720, DDW44_24040, DDW44_26725, DDW44_24050, DDW44_26730), as in step 1 of module M00546.

## Menaquinone biosynthesis, futalosine pathway (module M00930, complete in this genome)
1. Chorismate <=> 3-[(1-Carboxyvinyl)oxy]benzoate. Chorismate <=> 3-[(1-Carboxyvinyl)oxy]benzoate + H2O (R10666, EC 4.2.1.151). Catalysed by chorismate dehydratase: DDW44_17410.
2. 3-[(1-Carboxyvinyl)oxy]benzoate <=> 6-Amino-6-deoxyfutalosine. S-Adenosyl-L-methionine + 3-[(1-Carboxyvinyl)oxy]benzoate + H2O <=> 6-Amino-6-deoxyfutalosine + L-Methionine + HCO3- (R10667, EC 2.5.1.120). Catalysed by aminodeoxyfutalosine synthase: DDW44_17370.
3. 6-Amino-6-deoxyfutalosine <=> Futalosine. 6-Amino-6-deoxyfutalosine + H2O <=> Futalosine + Ammonia (R10695, EC 3.5.4.40). Catalysed by aminodeoxyfutalosine deaminase: DDW44_22370.
4. Futalosine <=> Dehypoxanthine futalosine. Futalosine + H2O <=> Dehypoxanthine futalosine + Hypoxanthine (R08587, EC 3.2.2.26). Catalysed by futalosine hydrolase: DDW44_13610.
5. Dehypoxanthine futalosine <=> Cyclic dehypoxanthine futalosine. Dehypoxanthine futalosine + S-Adenosyl-L-methionine <=> Cyclic dehypoxanthine futalosine + 5'-Deoxyadenosine + L-Methionine (R08588, EC 1.21.98.1). Catalysed by cyclic dehypoxanthinyl futalosine synthase: mqnC (DDW44_17415).
6. Cyclic dehypoxanthine futalosine <=> 1,4-Dihydroxy-6-naphthoate. Cyclic dehypoxanthine futalosine <=> 1,4-Dihydroxy-6-naphthoate + Glycerone (R08589, EC 4.1.99.29). Catalysed by 5,8-dihydroxy-2-naphthoate synthase: DDW44_13615.

## Ornithine-ammonia cycle (module M00978, complete in this genome)
1. Ammonia <=> L-Glutamine. ATP + L-Glutamate + Ammonia <=> ADP + Orthophosphate + L-Glutamine (R00253, EC 6.3.1.2). Catalysed by glutamine synthetase: DDW44_02115, glnA (DDW44_04295), DDW44_04360, DDW44_04460.
2. L-Glutamine <=> Carbamoyl phosphate. 2 ATP + L-Glutamine + HCO3- + H2O <=> 2 ADP + Orthophosphate + L-Glutamate + Carbamoyl phosphate (R00575, EC 6.3.5.5). Catalysed by carbamoyl-phosphate synthase large subunit: carB (DDW44_11400); carbamoyl-phosphate synthase small subunit: DDW44_11405.
3. Carbamoyl phosphate <=> L-Citrulline. Carbamoyl phosphate + L-Ornithine <=> Orthophosphate + L-Citrulline (R01398, EC 2.1.3.3). Catalysed by ornithine carbamoyltransferase: argF (DDW44_24115).
4. L-Citrulline <=> N-(L-Arginino)succinate. ATP + L-Citrulline + L-Aspartate <=> AMP + Diphosphate + N-(L-Arginino)succinate (R01954, EC 6.3.4.5). Catalysed by argininosuccinate synthase: DDW44_01935.
5. N-(L-Arginino)succinate <=> L-Arginine. N-(L-Arginino)succinate <=> Fumarate + L-Arginine (R01086, EC 4.3.2.1). Catalysed by argininosuccinate lyase: argH (DDW44_01930).
6. L-Arginine <=> CO2 + Ammonia. L-Arginine + 2 H2O <=> L-Ornithine + CO2 + 2 Ammonia (R13308, EC 3.5.3.27). Catalysed by arginine dihydrolase: DDW44_04585.

## Ornithine biosynthesis, glutamate => ornithine (module M00028, complete in this genome)
1. L-Glutamate <=> N-Acetyl-L-glutamate. Acetyl-CoA + L-Glutamate <=> CoA + N-Acetyl-L-glutamate (R00259, EC 2.3.1.1). Catalysed by amino-acid N-acetyltransferase: DDW44_16925; glutamate N-acetyltransferase / amino-acid N-acetyltransferase: DDW44_01980; N-acetylglutamate synthase: DDW44_19945.
2. N-Acetyl-L-glutamate <=> N-Acetyl-L-glutamate 5-phosphate. ATP + N-Acetyl-L-glutamate <=> ADP + N-Acetyl-L-glutamate 5-phosphate (R02649, EC 2.7.2.8). Catalysed by acetylglutamate kinase: argB (DDW44_01975).
3. N-Acetyl-L-glutamate 5-phosphate <=> N-Acetyl-L-glutamate 5-semialdehyde. N-Acetyl-L-glutamate 5-semialdehyde + Orthophosphate + NADP+ <=> N-Acetyl-L-glutamate 5-phosphate + NADPH + H+ (R03443, EC 1.2.1.38). Catalysed by N-acetyl-gamma-glutamyl-phosphate reductase: DDW44_01985.
4. N-Acetyl-L-glutamate 5-semialdehyde <=> N-Acetylornithine. N-Acetylornithine + 2-Oxoglutarate <=> N-Acetyl-L-glutamate 5-semialdehyde + L-Glutamate (R02283, EC 2.6.1.11). Catalysed by acetylornithine/N-succinyldiaminopimelate aminotransferase: DDW44_01970.
5. N-Acetylornithine <=> L-Ornithine. N-Acetylornithine + L-Glutamate <=> L-Ornithine + N-Acetyl-L-glutamate (R02282, EC 2.3.1.35). Catalysed by glutamate N-acetyltransferase / amino-acid N-acetyltransferase: DDW44_01980.
